Butanoate metabolism in Mycobacterium abscessus 4S 0116 S
Subsystem of AGORA2 Mycobacterium abscessus 4S 0116 S, a genome-scale metabolic model of Mycobacterium abscessus 4S 0116 S, version 2.01. It holds 8 reactions and 29 genes.
Reactions are grouped by the subsystem they have in other AGORA2 strains.

1. acyl-CoA dehydrogenase (hexanoyl-CoA), EC 1.3.8.1
   H+ + trans-Hex-2-enoyl-CoA + NADH <=> Hexanoyl-CoA (n-C6:0CoA) + NAD+  (cytoplasm)
   Genes: HJ99_RS11530 or HJ99_RS17190 or HJ99_RS01925 or HJ99_RS07270 or HJ99_RS08325

2. Hydroxymethylglutaryl-CoA lyase, EC 4.1.3.4
   Hydroxymethylglutaryl-CoA => Acetoacetate + Acetyl-CoA  (cytoplasm)
   Genes: HJ99_RS05825 or HJ99_RS07080

3. malate decarboxylating oxidoreductase (decarboxylating), EC 1.1.1.83
   D-Malate + NAD+ => CO2 + NADH + Pyruvate  (cytoplasm)
   Genes: HJ99_RS06890 and HJ99_RS06890

4. acetoacetyl-CoA reductase reversible
   Acetoacetyl-CoA + H+ + NADPH => (S)-3-hydroxybutanoyl-CoA(4-) + NADP+  (cytoplasm)
   Genes: HJ99_RS08635 or HJ99_RS01120 or HJ99_RS01115

5. (S)-3-Hydroxybutanoyl-coa[c] 3-epimerase, EC 5.1.2.3
   (S)-3-hydroxybutanoyl-CoA(4-) <=> (R)-3-hydroxybutanoyl-CoA(4-)  (cytoplasm)
   Genes: HJ99_RS00675

6. succinate-semialdehyde dehydrogenase (NAD), reversible, EC 1.2.1.16, 1.2.1.24
   H2O + NAD+ + Succinic semialdehyde <=> 2 H+ + NADH + Succinate  (cytoplasm)
   Genes: HJ99_RS07340 or HJ99_RS11605

7. acyl-CoA dehydrogenase (butanoyl-CoA), EC 1.3.8.1
   crotonoyl-CoA(4-) + H+ + NADH <=> Butanoyl-CoA + NAD+  (cytoplasm)
   Genes: HJ99_RS08325 or HJ99_RS07270 or HJ99_RS01925 or HJ99_RS17190 or HJ99_RS11530 or HJ99_RS01930 or HJ99_RS10905 or HJ99_RS04260 or HJ99_RS16865 or HJ99_RS14135 or HJ99_RS19490 or HJ99_RS04915 or HJ99_RS10990 or HJ99_RS03085 or HJ99_RS22800 or HJ99_RS01920 or HJ99_RS17745 or HJ99_RS13725

8. acyl-CoA dehydrogenase (butanoyl-CoA)
   Butanoyl-CoA + FAD => crotonoyl-CoA(4-) + FADH2  (cytoplasm)
   Genes: HJ99_RS22785 or HJ99_RS06380